Achromobacter xylosoxidans GCA_001813885.1 (cristalzucsd/Achromobacter_xylosoxidans): Tyrosine, Tryptophan, and Phenylalanine Metabolism
Organism: Achromobacter xylosoxidans
22 reactions and 39 genes.
The model file names no subsystems; reactions are grouped by the subsystem or pathway that their identifiers have in BiGG, VMH, KEGG or MetaCyc, so a group may be only a fragment of its pathway.

1. 3-deoxy-D-arabino-heptulosonate 7-phosphate synthetase (DDPA), EC 2.5.1.54
   Phosphoenolpyruvate + D-Erythrose 4-phosphate + H2O -> Phosphate + 2-Dehydro-3-deoxy-D-arabino-heptonate 7-phosphate  (cytoplasm)
   Genes: G_OFQ39365__46__1 [OFQ39365.1] or G_OFQ46236__46__1 [OFQ46236.1]
   Rhea 14718, 14719; KEGG R01826; MetaNetX MNXR97218

2. 3-dehydroquinate synthase (DHQS), EC 4.2.3.4
   2-Dehydro-3-deoxy-D-arabino-heptonate 7-phosphate -> Phosphate + 3-Dehydroquinate  (cytoplasm)
   Genes: G_OFQ39624__46__1 [OFQ39624.1]
   Rhea 21968, 21970; KEGG R03083; MetaNetX MNXR97447

3. 3-dehydroquinate dehydratase, irreversible (DHQTi), EC 4.2.1.10
   3-Dehydroquinate -> 3-Dehydroshikimate + H2O  (cytoplasm)
   Genes: G_OFQ44390__46__1 [OFQ44390.1]
   Rhea 21099, 21097; KEGG R03084; MetaNetX MNXR97449

4. Shikimate dehydrogenase (SHK3Dr), EC 1.1.1.25, 1.1.1.282
   H+ + 3-Dehydroshikimate + NADPH <-> Shikimate + NADP+  (cytoplasm)
   Genes: G_OFQ52621__46__1 [OFQ52621.1] or G_OFQ52621__46__1 [OFQ52621.1] or G_OFQ52431__46__1 [OFQ52431.1] or G_OFQ44521__46__1 [OFQ44521.1]
   Rhea 17739, 17738; KEGG R02413; MetaNetX MNXR104378

5. Shikimate kinase (SHKK), EC 2.7.1.71
   Shikimate + ATP -> H+ + ADP + Shikimate 5-phosphate  (cytoplasm)
   Genes: G_OFQ39625__46__1 [OFQ39625.1]
   Rhea 13121, 13122; KEGG R02412; MetaNetX MNXR104379

6. 3-phosphoshikimate 1-carboxyvinyltransferase (PSCVT), EC 2.5.1.19
   Phosphoenolpyruvate + Shikimate 5-phosphate <-> Phosphate + 5-O-(1-Carboxyvinyl)-3-phosphoshikimate  (cytoplasm)
   Genes: G_OFQ49120__46__1 [OFQ49120.1]
   Rhea 21259, 21257; KEGG R03460; MetaNetX MNXR103226

7. Chorismate synthase (CHORS), EC 4.2.3.5
   5-O-(1-Carboxyvinyl)-3-phosphoshikimate -> Phosphate + Chorismate  (cytoplasm)
   Genes: G_OFQ51329__46__1 [OFQ51329.1]
   Rhea 21020, 21023; KEGG R01714; MetaNetX MNXR96709

8. Anthranilate synthase (ANS), EC 4.1.3.27
   Chorismate + L-Glutamine -> H+ + L-Glutamate + Anthranilate + Pyruvate  (cytoplasm)
   Genes: G_OFQ50865__46__1 [OFQ50865.1] and (G_OFQ50855__46__1 [OFQ50855.1] or G_OFQ50855__46__1 [OFQ50855.1] or G_OFQ50855__46__1 [OFQ50855.1])
   Rhea 21734, 21733; KEGG R00986; MetaNetX MNXR95843

9. Anthranilate phosphoribosyltransferase (ANPRT), EC 2.4.2.18
   Anthranilate + 5-Phospho-alpha-D-ribose 1-diphosphate -> N-(5-Phospho-D-ribosyl)anthranilate + Diphosphate  (cytoplasm)
   Genes: G_OFQ50856__46__1 [OFQ50856.1]
   Rhea 11771, 11770; KEGG R01073; MetaNetX MNXR95842

10. Phosphoribosylanthranilate isomerase (irreversible) (PRAIi), EC 5.3.1.24
   N-(5-Phospho-D-ribosyl)anthranilate -> 1-(2-Carboxyphenylamino)-1-deoxy-D-ribulose 5-phosphate  (cytoplasm)
   Genes: G_OFQ37915__46__1 [OFQ37915.1] or G_OFQ37915__46__1 [OFQ37915.1]
   Rhea 21543, 21542; KEGG R03509; MetaNetX MNXR103156

11. Indole-3-glycerol-phosphate synthase (IGPS), EC 4.1.1.48
   H+ + 1-(2-Carboxyphenylamino)-1-deoxy-D-ribulose 5-phosphate -> C'-(3-Indolyl)-glycerol 3-phosphate + H2O + CO2  (cytoplasm)
   Genes: G_OFQ50857__46__1 [OFQ50857.1]
   Rhea 23476, 23479; KEGG R03508; MetaNetX MNXR100814

12. Tryptophan synthase (indoleglycerol phosphate) (TRPS3), EC 4.1.2.8, 4.2.1.20
   C'-(3-Indolyl)-glycerol 3-phosphate -> Glyceraldehyde 3-phosphate + Indole  (cytoplasm)
   Genes: (G_OFQ45564__46__1 [OFQ45564.1] or G_OFQ48485__46__1 [OFQ48485.1]) and (G_OFQ48472__46__1 [OFQ48472.1] or G_OFQ45565__46__1 [OFQ45565.1])
   Rhea 14082, 14081; KEGG R02340; MetaNetX MNXR99889

13. Tryptophanase (L-tryptophan) (TRPAS2), EC 4.1.99.1
   L-Tryptophan + H2O <-> Ammonium + Indole + Pyruvate  (cytoplasm)
   Genes: G_OFQ49075__46__1 [OFQ49075.1]
   Rhea 19556, 19553; KEGG R00673; MetaNetX MNXR104941

14. Tryptophan synthase (indole) (TRPS2), EC 4.2.1.122, 4.2.1.20
   L-Serine + Indole -> L-Tryptophan + H2O  (cytoplasm)
   Genes: (G_OFQ48485__46__1 [OFQ48485.1] or G_OFQ45564__46__1 [OFQ45564.1]) and (G_OFQ48472__46__1 [OFQ48472.1] or G_OFQ45565__46__1 [OFQ45565.1])
   Rhea 26436, 26435; KEGG R00674; MetaNetX MNXR104946

15. Tryptophan synthase (indoleglycerol phosphate) (TRPS1), EC 4.2.1.20
   L-Serine + C'-(3-Indolyl)-glycerol 3-phosphate -> Glyceraldehyde 3-phosphate + L-Tryptophan + H2O  (cytoplasm)
   Genes: (G_OFQ48485__46__1 [OFQ48485.1] or G_OFQ45564__46__1 [OFQ45564.1]) and (G_OFQ48472__46__1 [OFQ48472.1] or G_OFQ45565__46__1 [OFQ45565.1])
   Rhea 10535, 10533; KEGG R02722; MetaNetX MNXR104343

16. Phenylalanine transaminase (PHETA1), EC 2.6.1.57, 2.6.1.5, 2.6.1.9, 2.6.1.1
   2-Oxoglutarate + L-Phenylalanine <-> Phenylpyruvate + L-Glutamate  (cytoplasm)
   Genes: G_OFQ51089__46__1 [OFQ51089.1] or G_OFQ48769__46__1 [OFQ48769.1] or G_OFQ38624__46__1 [OFQ38624.1] or G_OFQ47409__46__1 [OFQ47409.1] or G_OFQ47005__46__1 [OFQ47005.1] or G_OFQ47005__46__1 [OFQ47005.1] or G_OFQ47371__46__1 [OFQ47371.1] or G_OFQ46660__46__1 [OFQ46660.1] or G_OFQ50319__46__1 [OFQ50319.1] or G_OFQ49848__46__1 [OFQ49848.1] or G_OFQ51863__46__1 [OFQ51863.1] or G_OFQ51863__46__1 [OFQ51863.1] or G_OFQ41557__46__1 [OFQ41557.1] or G_OFQ41248__46__1 [OFQ41248.1] or G_OFQ49122__46__1 [OFQ49122.1] or G_OFQ46638__46__1 [OFQ46638.1] or G_OFQ40771__46__1 [OFQ40771.1] or G_OFQ51360__46__1 [OFQ51360.1]
   Rhea 25153, 25155; KEGG R00694; MetaNetX MNXR126234

17. Tyrosine transaminase (TYRTA), EC 2.6.1.57, 2.6.1.5, 2.6.1.9, 2.6.1.1
   2-Oxoglutarate + L-Tyrosine <-> 3-(4-Hydroxyphenyl)pyruvate + L-Glutamate  (cytoplasm)
   Genes: G_OFQ46638__46__1 [OFQ46638.1] or G_OFQ48621__46__1 [OFQ48621.1]
   Rhea 15094, 15096; KEGG R00734; MetaNetX MNXR105000

18. Prephenate dehydratase (PPNDH), EC 4.2.1.91, 4.2.1.51
   H+ + Prephenate <-> Phenylpyruvate + H2O + CO2  (cytoplasm)
   Rhea 21648, 21649; KEGG R01373; MetaNetX MNXR126086

19. Chorismate mutase (CHORM), EC 5.4.99.5
   Chorismate -> Prephenate  (cytoplasm)
   Genes: G_OFQ49123__46__1 [OFQ49123.1]
   Rhea 13897, 13899; KEGG R01715; MetaNetX MNXR96708

20. Prephenate dehydrogenase (PPND), EC 1.3.1.12
   NAD+ + Prephenate -> 3-(4-Hydroxyphenyl)pyruvate + NADH + CO2  (cytoplasm)
   Genes: G_OFQ49121__46__1 [OFQ49121.1]
   Rhea 13872, 13870; KEGG R01728; MetaNetX MNXR103121

21. Quinate dehydrogenase (QUINDH), EC 1.1.1.24, 1.1.1.282
   NAD+ + Quinate -> 2 H+ + 3-Dehydroquinate + NADH  (cytoplasm)
   Genes: G_OFQ44521__46__1 [OFQ44521.1]
   Rhea 22365, 22367; KEGG R01872; MetaNetX MNXR103398

22. Quinate dehydrogenase (NADP) (QUINDHyi)
   NADP+ + Quinate -> 2 H+ + 3-Dehydroquinate + NADPH  (cytoplasm)
   Genes: G_OFQ44521__46__1 [OFQ44521.1]

Genes: G_OFQ52621__46__1, G_OFQ52431__46__1, G_OFQ44521__46__1, G_OFQ49075__46__1, G_OFQ48485__46__1, G_OFQ45564__46__1, G_OFQ48472__46__1, G_OFQ45565__46__1, G_OFQ49120__46__1, G_OFQ50865__46__1, G_OFQ50855__46__1, G_OFQ50856__46__1, G_OFQ51329__46__1, G_OFQ50857__46__1, G_OFQ44390__46__1, G_OFQ39365__46__1, G_OFQ46236__46__1, G_OFQ51089__46__1, G_OFQ48769__46__1, G_OFQ38624__46__1, G_OFQ47409__46__1, G_OFQ47005__46__1, G_OFQ47371__46__1, G_OFQ46660__46__1, G_OFQ50319__46__1, G_OFQ49848__46__1, G_OFQ51863__46__1, G_OFQ41557__46__1, G_OFQ41248__46__1, G_OFQ49122__46__1, G_OFQ46638__46__1, G_OFQ40771__46__1, G_OFQ51360__46__1, G_OFQ49121__46__1, G_OFQ37915__46__1, G_OFQ48621__46__1, G_OFQ39625__46__1, G_OFQ39624__46__1, G_OFQ49123__46__1